One subsystem of AGORA 1.03 Rudanella lutea DSM 19387, a genome-scale metabolic model of Rudanella lutea DSM 19387: 6 reactions and 8 genes.

1. Alanyl Aminopeptidase (Cys-Gly), EC 3.4.11.1, 3.4.11.2, 3.4.11.23
   L-cysteinylglycine + H2O → L-cysteine + Glycine  (cytosol)
   Genes: g.29244.CDS.2496 or g.29244.CDS.3613 or g.29244.CDS.4198

2. 5-Oxoproline Amidohydrolase (ATP-Hydrolysing) (Ir)
   5-oxoprolinate + ATP + 2 H2O → ADP + L-glutamate(1-) + H+ + phosphate  (cytosol)
   Genes: g.29244.CDS.3405

3. (5-Glutamyl)-peptide:amino-acid 5-glutamyltransferase
   L-3-Cyanoalanine + L-glutamate(1-) + H+ ⇌ gamma-Glutamyl-beta-cyanoalanine + H2O  (cytosol)
   Genes: g.29244.CDS.3261 or g.29244.CDS.2991 or g.29244.CDS.1607

4. (5-Glutamyl)-peptide:amino-acid 5-glutamyltransferase
   L-3-Cyanoalanine + L-glutamate(1-) + 2 H+ → gamma-Glutamyl-3-aminopropiononitrile + CO2 + H2O  (cytosol)
   Genes: g.29244.CDS.1607 or g.29244.CDS.2991 or g.29244.CDS.3261

5. Gamma-glutamyltransferase
   L-cysteinylglycine + L-glutamate(1-) → Reduced glutathione + H2O  (cytosol)
   Genes: g.29244.CDS.1607 or g.29244.CDS.3261 or g.29244.CDS.2991

6. Glutathione Peroxidase
   2 Reduced glutathione + Hydrogen peroxide → Oxidized glutathione + 2 H2O  (cytosol)
   Genes: g.29244.CDS.3005 or g.29244.CDS.3005

Genes: g.29244.CDS.3261, g.29244.CDS.2991, g.29244.CDS.1607, g.29244.CDS.2496, g.29244.CDS.3613, g.29244.CDS.4198, g.29244.CDS.3005, g.29244.CDS.3405

Subsystem: Glutathione metabolism